Ubiquinone and other terpenoid-quinone biosynthesis in Firmicutes bacterium CAG:170 (metagenomic species pangenome msp_0361)
Subsystem of Gut microbiome atlas model msp_0361, a genome-scale metabolic model of Firmicutes bacterium CAG:170 (metagenomic species pangenome msp_0361). It holds 10 reactions.
The model file names no subsystems; reactions are grouped by the subsystem or pathway that their identifiers have in BiGG, VMH, KEGG or MetaCyc, so a group may be only a fragment of its pathway.

1. L-Tyrosine:2-oxoglutarate aminotransferase, EC 2.6.1.1, 2.6.1.1, 2.6.1.9, 2.6.1.5, 2.6.1.57, 2.6.1.9
   2-Oxoglutarate + L-Tyrosine ⇌ L-Glutamate + p-hydroxyphenylpyruvate  (cytosol)

2. 4-Coumarate:CoA ligase (AMP-forming), EC 6.2.1.12
   ATP + CoA + H+ + 4-Coumarate → PPi + AMP + 4-Coumaroyl-CoA  (cytosol)

3. 2-octaprenyl-6-hydroxyphenol methylase, EC 2.1.1.64
   S-Adenosyl-L-methionine + 2-Octaprenyl-6-hydroxyphenol → S-Adenosyl-homocysteine + H+ + 2-Octaprenyl-6-methoxyphenol  (cytosol)

4. 3-demethylubiquinone-9 3-o-methyltransferase, EC 2.1.1.64
   S-Adenosyl-L-methionine + 2-Octaprenyl-3-methyl-5-hydroxy-6-methoxy-1,4-benzoquinone ⇌ S-Adenosyl-homocysteine + Ubiquinone-8  (cytosol)

5. S-adenosyl-L-methionine:3-polyprenylcatechol 1-O-methyltransferase, EC 2.1.1.-
   S-Adenosyl-L-methionine + 3-Polyprenylcatechol ⇌ S-Adenosyl-homocysteine + 2-Polyprenyl-6-methoxyphenol  (cytosol)

6. rxn03397, EC 2.1.1.-
   S-Adenosyl-L-methionine + 2-Octaprenyl-6-methoxy-1,4-benzoquinone → S-Adenosyl-homocysteine + H+ + 2-Octaprenyl-3-methyl-6-methoxy-1,4-benzoquinone  (cytosol)

7. rxn04674, EC 2.1.1.-
   S-Adenosyl-L-methionine + Demethylphylloquinone → S-Adenosyl-homocysteine + H+ + Vitamin K1  (cytosol)

8. s-adenosylmethione:2-demethylmenaquinol methyltransferase, EC 2.1.1.-
   S-Adenosyl-L-methionine + H+ + 2dmmq7 → S-Adenosyl-homocysteine + mql7  (cytosol)

9. 2-succinyl-5-enolpyruvyl-6-hydroxy-3-cyclohexene-1-carboxylate, EC 2.2.1.9
   2-Oxoglutarate + H+ + Isochorismate → CO2 + 2-Succinyl-5-enolpyruvyl-6-hydroxy-3-cyclohexene-1-carboxylate  (cytosol)

10. 2-succinyl-6-hydroxy-2,4-cyclohexadiene-1-carboxylate synthase, EC 4.2.99.20
   2-Succinyl-5-enolpyruvyl-6-hydroxy-3-cyclohexene-1-carboxylate → Pyruvate + SHCHC  (cytosol)